# Glutathione metabolism - Xylella fastidiosa subsp. fastidiosa GB514
KEGG pathway xff00480
Organism: Xylella fastidiosa subsp. fastidiosa GB514 (Prokaryotes > Bacteria > other Gammaproteobacteria > Xylella)
The steps and any description are KEGG's general ones. This genome's genes are matched to them by orthology.
Class: Metabolism > Metabolism of other amino acids

[Glutathione biosynthesis, glutamate => glutathione (module M00118, complete in this genome)]
1) L-Glutamate => gamma-L-Glutamyl-L-cysteine. ATP + L-Glutamate + L-Cysteine <=> ADP + Orthophosphate + gamma-L-Glutamyl-L-cysteine (R00894, EC 6.3.2.2). Catalysed by glutamate---cysteine ligase: XFLM_08840.
2) gamma-L-Glutamyl-L-cysteine => Glutathione. ATP + gamma-L-Glutamyl-L-cysteine + Glycine <=> ADP + Orthophosphate + Glutathione (R00497, EC 6.3.2.3). Catalysed by glutathione synthase: XFLM_09905.

[Further reactions]
Glutathione => Glutathione disulfide. Hydrogen peroxide + 2 Glutathione <=> Glutathione disulfide + 2 H2O (R00274, EC 1.11.1.9). Catalysed by glutathione peroxidase: XFLM_10230, XFLM_11660.
Cys-Gly => Glycine + L-Cysteine. Cys-Gly + H2O <=> L-Cysteine + Glycine (R00899, EC 3.4.11.1). Catalysed by leucyl aminopeptidase: XFLM_05800, XFLM_06450.
RX + Glutathione => R-S-Glutathione. RX + Glutathione <=> Halide + R-S-Glutathione (R03522, EC 2.5.1.18). Catalysed by glutathione S-transferase: XFLM_07865.
R-S-Cysteinylglycine => S-Substituted L-cysteine + Glycine. R-S-Cysteinylglycine + H2O <=> S-Substituted L-cysteine + Glycine (R04951, EC 3.4.11.1). Catalysed by leucyl aminopeptidase: XFLM_05800, XFLM_06450.
NADP+ => NADPH. Isocitrate + NADP+ <=> 2-Oxoglutarate + CO2 + NADPH + H+ (R00267, EC 1.1.1.42). Catalysed by isocitrate dehydrogenase: XFLM_04785.
NADP+ => NADPH. beta-D-Glucose 6-phosphate + NADP+ <=> D-Glucono-1,5-lactone 6-phosphate + NADPH + H+ (R02736, EC 1.1.1.363, 1.1.1.49). Catalysed by glucose-6-phosphate 1-dehydrogenase: XFLM_07105.
Putrescine => Spermidine. S-Adenosylmethioninamine + Putrescine <=> 5'-Methylthioadenosine + Spermidine (R01920, EC 2.5.1.16). Catalysed by spermidine synthase: XFLM_05830.
Cadaverine => Aminopropylcadaverine. S-Adenosylmethioninamine + Cadaverine <=> 5'-Methylthioadenosine + Aminopropylcadaverine (R08359, EC 2.5.1.16). Catalysed by spermidine synthase: XFLM_05830.

[Modules complete in this genome]
Glutathione biosynthesis, glutamate => glutathione (M00118)
